# Nitrogen cycle - Streptomyces hygroscopicus subsp. jinggangensis TL01
KEGG pathway sho01310
Organism: Streptomyces hygroscopicus subsp. jinggangensis TL01 (Prokaryotes > Bacteria > Actinomycetota > Streptomyces)
Genes are placed on KEGG's reference pathway by orthology. The organism may not use every step.
Class: Pathway map

This map is essentially the same as map00910 Nitrogen metabolism, but an emphasis here is how chemical compounds are transformed as a biogeochemical cycle and how different microorganisms are involved in specific transformation processes represented by KEGG module M numbers. They include: nitrogen fixation of converting atmospheric nitrogen to ammonia by diazotrophs, such as Rhizobium and Klebsiella, nitrification or oxidation of ammonia to nitrite and nitrate by denitrifying bacteria, such as Nitrosospira, denitrification or reduction of nitrate ultimately to molecular nitrogen by denitrifying bacteria, such as Pseudomonas, dissimilatory nitrate reduction from nitrate to ammonia by many bacteria including Enterobacteria, and annamox or anaerobic ammonium oxidation for conversion of nitrite and ammonium ion directly to molecular nitrogen by certain Planctomycetota. In the nitrogen cycle, eukaryotes are involved only in the energy-consuming assimilatory nitrate reduction. More details of organism groups responsible for each transformation step can be viewed from Taxonomy mapping.

Assimilatory nitrate reduction, nitrate => ammonia (module M00531, partly present):
(1) Nitrate => Nitrite. Nitrite + Acceptor + H2O <=> Nitrate + Reduced acceptor (R00798, EC 1.7.99.-). Catalysed by assimilatory nitrate reductase electron transfer subunit: SHJGH_3722; assimilatory nitrate reductase catalytic subunit: SHJGH_3714.
(2) Nitrite => Ammonia. Ammonia + 3 NAD+ + 2 H2O <=> Nitrite + 3 NADH + 3 H+ (R00787, EC 1.7.1.15). Catalysed by nitrite reductase (NADH) large subunit: SHJGH_3723; nitrite reductase (NADH) small subunit: SHJGH_3724.
